A KEGG organism pathway
Organism: Bacteroides fragilis 638R (Prokaryotes > Bacteria > Bacteroidota > Bacteroides)
Projected from a reference pathway through KEGG orthologs, so not all of it need apply to this organism.

Genes:
  mutS (BF638R_4530): putative DNA mismatch repair protein MutS [K03555]
  BF638R_1285: putative DNA mismatch repair MutS protein [K07456]
  mutL (BF638R_3925): putative DNA mismatch repair protein [K03572]
  BF638R_2543: putative helicase [K03657; EC 5.6.2.4]
  BF638R_1348: putative ATP-dependent DNA helicase [K03657; EC 5.6.2.4]
  BF638R_3848: putative exodeoxyribonuclease VII large subunit [K03601; EC 3.1.11.6]
  BF638R_3847: putative exodeoxyribonuclease VII small subunit [K03602; EC 3.1.11.6]
  BF638R_3780: putative single-stranded-DNA-specific exonuclease [K07462; EC 3.1.-.-]
  ssb (BF638R_1569): putative single-strand binding protein [K03111]
  dnaE (BF638R_0683): putative DNA polymerase III alpha subunit [K02337; EC 2.7.7.7]
  BF638R_2865: putative DNA polymerase III beta chain [K02338; EC 2.7.7.7]
  BF638R_3097: putative DNA polymerase III [K02343; EC 2.7.7.7]
  BF638R_2439: conserved hypothetical protein [K02340; EC 2.7.7.7]
  BF638R_3948: putative DNA polymerase III delta prime subunit [K02341; EC 2.7.7.7]
  BF638R_1188: putative exonuclease [K02342; EC 2.7.7.7]
  BF638R_2864: putative DNA polymerase III epsilon chain [K02342; EC 2.7.7.7]
  ligA (BF638R_2445): putative DNA ligase [K01972; EC 6.5.1.2]

Name of this pathway: Mismatch repair - Bacteroides fragilis 638R
KEGG pathway bfg03430
Class: Genetic Information Processing > Replication and repair
